Cardiolipin Biosynthesis CL(a-13:0/i-17:0/18:0/19:0) (PW605656)

Organism: Bos taurus
Category: Metabolic
Propagated by homology from PW468743

Description
Cardiolipin (CL) is an important component of the inner mitochondrial membrane where it constitutes about 20% of the total lipid composition. It is essential for the optimal function of numerous enzymes that are involved in mitochondrial energy metabolism (Wikipedia). Cardiolipin biosynthesis occurs mainly in the mitochondria, but there also exists an alternative synthesis route for CDP-diacylglycerol that takes place in the endoplasmic reticulum. This second route may supplement this pathway. All membrane-localized enzymes are coloured dark green in the image. First, dihydroxyacetone phosphate (or glycerone phosphate) from glycolysis is used by the cytosolic enzyme glycerol-3-phosphate dehydrogenase [NAD(+)] to synthesize sn-glycerol 3-phosphate. Second, the mitochondrial outer membrane enzyme glycerol-3-phosphate acyltransferase esterifies an acyl-group to the sn-1 position of sn-glycerol 3-phosphate to form 1-acyl-sn-glycerol 3-phosphate (lysophosphatidic acid or LPA). Third, the enzyme 1-acyl-sn-glycerol-3-phosphate acyltransferase converts LPA into phosphatidic acid (PA or 1,2-diacyl-sn-glycerol 3-phosphate) by esterifying an acyl-group to the sn-2 position of the glycerol backbone. PA is then transferred to the inner mitochondrial membrane to continue cardiolipin synthesis. Fourth, magnesium-dependent phosphatidate cytidylyltransferase catalyzes the conversion of PA into CDP-diacylglycerol. Fifth, CDP-diacylglycerol--glycerol-3-phosphate 3-phosphatidyltransferase synthesizes phosphatidylglycerophosphate (PGP). Sixth, phosphatidylglycerophosphatase and protein-tyrosine phosphatase dephosphorylates PGP to form phosphatidylglycerol (PG). Last, cardiolipin synthase catalyzes the synthesis of cardiolipin by transferring a phosphatidyl group from a second CDP-diacylglycerol to PG. It requires a divalent metal cation cofactor.

Proteins
Glycerol-3-phosphate dehydrogenase [NAD(+)], cytoplasmic (GPD1, Q5EA88); Glycerol-3-phosphate dehydrogenase [NAD(+)], cytoplasmic (GPD1, Q2HJE6); Phosphatidate cytidylyltransferase 2 (CDS2, A0JNC1); CDP-diacylglycerol--glycerol-3-phosphate 3-phosphatidyltransferase, mitochondrial (PGS1, Q2KJ28); Glycerol-3-phosphate acyltransferase; 1-Acyl-sn-glycerol-3-phosphate acyltransferase epsilon; Phosphatidylglycerophosphatase and protein-tyrosine phosphatase 1; Cardiolipin synthase

Genes in the diagram
GPAM, AGPAT4, PTPMT1, CRLS1

Metabolites
Anteisotridecanoyl-CoA; CDP-DG(a-13:0/i-17:0); Coenzyme A; Cytidine monophosphate; Cytidine triphosphate; Dihydroxyacetone phosphate; Glycerol 3-phosphate; Hydrogen Ion; Isoheptadecanoyl-CoA; LysoPA(a-13:0/0:0); NAD; NADH; PA(a-13:0/i-17:0); PG(16:0/16:0); PGP(a-13:0/i-17:0); Phosphate; Pyrophosphate; Water

Reactions among these elements
1. Dihydroxyacetone phosphate + NADH => Glycerol 3-phosphate + NAD; catalyst: Glycerol-3-phosphate dehydrogenase [NAD(+)], cytoplasmic (GPD1)
2. Anteisotridecanoyl-CoA + Glycerol 3-phosphate => Coenzyme A + LysoPA(a-13:0/0:0); catalyst: Glycerol-3-phosphate acyltransferase
3. LysoPA(a-13:0/0:0) + Isoheptadecanoyl-CoA => PA(a-13:0/i-17:0) + Coenzyme A; catalyst: 1-Acyl-sn-glycerol-3-phosphate acyltransferase epsilon
4. Cytidine triphosphate + PA(a-13:0/i-17:0) => Pyrophosphate + CDP-DG(a-13:0/i-17:0); catalyst: Phosphatidate cytidylyltransferase 2
5. CDP-DG(a-13:0/i-17:0) + Glycerol 3-phosphate => PGP(a-13:0/i-17:0) + Cytidine monophosphate; catalyst: CDP-diacylglycerol--glycerol-3-phosphate 3-phosphatidyltransferase, mitochondrial